Cardiolipin Biosynthesis CL(18:4(6Z,9Z,12Z,15Z)/16:1(9Z)/16:0/18:1(9Z)) (SMP0297350)

Organism: Mus musculus
Category: Metabolite Pathway / Metabolic

Summary:
Cardiolipin (CL) is an important component of the inner mitochondrial membrane where it constitutes about 20% of the total lipid composition. It is essential for the optimal function of numerous enzymes that are involved in mitochondrial energy metabolism (Wikipedia). Cardiolipin biosynthesis occurs mainly in the mitochondria, but there also exists an alternative synthesis route for CDP-diacylglycerol that takes place in the endoplasmic reticulum. This second route may supplement this pathway. All membrane-localized enzymes are coloured dark green in the image. First, dihydroxyacetone phosphate (or glycerone phosphate) from glycolysis is used by the cytosolic enzyme glycerol-3-phosphate dehydrogenase [NAD(+)] to synthesize sn-glycerol 3-phosphate. Second, the mitochondrial outer membrane enzyme glycerol-3-phosphate acyltransferase esterifies an acyl-group to the sn-1 position of sn-glycerol 3-phosphate to form 1-acyl-sn-glycerol 3-phosphate (lysophosphatidic acid or LPA). Third, the enzyme 1-acyl-sn-glycerol-3-phosphate acyltransferase converts LPA into phosphatidic acid (PA or 1,2-diacyl-sn-glycerol 3-phosphate) by esterifying an acyl-group to the sn-2 position of the glycerol backbone. PA is then transferred to the inner mitochondrial membrane to continue cardiolipin synthesis. Fourth, magnesium-dependent phosphatidate cytidylyltransferase catalyzes the conversion of PA into CDP-diacylglycerol. Fifth, CDP-diacylglycerol--glycerol-3-phosphate 3-phosphatidyltransferase synthesizes phosphatidylglycerophosphate (PGP). Sixth, phosphatidylglycerophosphatase and protein-tyrosine phosphatase dephosphorylates PGP to form phosphatidylglycerol (PG). Last, cardiolipin synthase catalyzes the synthesis of cardiolipin by transferring a phosphatidyl group from a second CDP-diacylglycerol to PG. It requires a divalent metal cation cofactor.

Proteins:
Glycerol-3-phosphate dehydrogenase [NAD(+)], cytoplasmic (Gpd1, P13707); Glycerol-3-phosphate dehydrogenase [NAD(+)], cytoplasmic (Gpd1, Q5DTS5); 1-Acyl-sn-glycerol-3-phosphate acyltransferase epsilon (Agpat5, Q9D1E8); 1-acyl-sn-glycerol-3-phosphate acyltransferase epsilon (Agpat5, Q8CGN6); Phosphatidate cytidylyltransferase 2 (Cds2, Q99L43); Phosphatidate cytidylyltransferase 2 (Cds2, Q6NSU1); CDP-diacylglycerol--glycerol-3-phosphate 3-phosphatidyltransferase, mitochondrial (Pgs1, Q8BHF7); CDP-diacylglycerol--glycerol-3-phosphate 3-phosphatidyltransferase, mitochondrial (Pgs1, Q8R4R7); Phosphatidylglycerophosphatase and protein-tyrosine phosphatase 1 (Ptpmt1, Q66GT5); Phosphatidylglycerophosphatase and protein-tyrosine phosphatase 1 (Ptpmt1, Q9D622); Glycerol-3-phosphate acyltransferase; Cardiolipin synthase

Genes in the diagram:
Gpam, Crls1

Metabolites:
CDP-DG(16:0/18:1(9Z)); Coenzyme A; Cytidine monophosphate; Cytidine triphosphate; Dihydroxyacetone phosphate; Glycerol 3-phosphate; Hydrogen Ion; LysoPA(18:4(6Z,9Z,12Z,15Z)/0:0); NAD; NADH; PA(18:4(6Z,9Z,12Z,15Z)/16:1(9Z)); Palmitoleyl-CoA; PG(16:0/16:0); Phosphate; Pyrophosphate; Stearidonoyl-CoA; Water

Reactions among these elements:
1. Dihydroxyacetone phosphate + NADH => Glycerol 3-phosphate + NAD; catalyst: Glycerol-3-phosphate dehydrogenase [NAD(+)], cytoplasmic (Gpd1)
2. Stearidonoyl-CoA + Glycerol 3-phosphate => Coenzyme A + LysoPA(18:4(6Z,9Z,12Z,15Z)/0:0); catalyst: Glycerol-3-phosphate acyltransferase (Gpam)

References:
PMID 3027100, PMID 3755721, PMID 3015943, PMID 1721057, PMID 16682971, PMID 16141072